Pathway: Folate transport and metabolism - Halorubrum sp. CBA1229
KEGG pathway halq04981
Organism: Halorubrum sp. CBA1229 (Prokaryotes > Archaea > Methanobacteriota > Halorubrum)
Projected from a reference pathway through KEGG orthologs, so not all of it need apply to this organism.
Class: Organismal Systems > Digestive system

## Genes
Hrr1229_014510: 5-formyltetrahydrofolate cyclo-ligase [K01934; EC 6.3.3.2]
Hrr1229_004430: dihydrofolate reductase [K00287; EC 1.5.1.3]
Hrr1229_011240: dihydrofolate reductase [K00287; EC 1.5.1.3]
Hrr1229_009895: serine hydroxymethyltransferase [K00600; EC 2.1.2.1]
thyA (Hrr1229_011235): thymidylate synthase [K00560; EC 2.1.1.45]
